AGORA2 Oscillibacter nov ERR1022407: Pyrimidine synthesis
Organism: Oscillibacter nov ERR1022407
23 reactions and 19 genes.
Reactions are grouped by the subsystem they have in other AGORA2 strains.

reaction | equation | compartment | EC | gene rule | PMID
Carbamoyl-Phosphate Synthase (Glutamine-Hydrolysing) | 2 ATP + L-glutamine + H2O + Bicarbonate → 2 ADP + Carbamoyl phosphate + L-glutamate + 2 H+ + phosphate | cytoplasm | 6.3.5.5 | ERR1022407.contigs.RAST.CDS.2979 and ERR1022407.contigs.RAST.CDS.2978 | -
aspartate carbamoyltransferase | L-aspartate + Carbamoyl phosphate → N-Carbamoyl-L-aspartate + H+ + phosphate | cytoplasm | 2.1.3.2 | ERR1022407.contigs.RAST.CDS.1502 or ERR1022407.contigs.RAST.CDS.1501 | -
Dihydroorotase | (S)-dihydroorotate + H2O ⇌ N-Carbamoyl-L-aspartate + H+ | cytoplasm | 3.5.2.3 | ERR1022407.contigs.RAST.CDS.1508 | -
CTP Synthase (Glutamine) | ATP + L-glutamine + H2O + UTP → ADP + CTP + L-glutamate + 2 H+ + phosphate | cytoplasm | 6.3.4.2 | ERR1022407.contigs.RAST.CDS.3508 | -
dihydoorotic acid dehydrogenase (quinone8) | (S)-dihydroorotate + Ubiquinone-8 → Orotate + Ubiquinol-8 | cytoplasm | 1.3.5.2 | ERR1022407.contigs.RAST.CDS.1506 and ERR1022407.contigs.RAST.CDS.1507 | -
Orotidine-5-phosphate pyrophosphate phosphoribosyltransferase | Orotate + 5-Phospho-alpha-D-ribose 1-diphosphate → Orotidine 5-phosphate + Diphosphate | cytoplasm | 2.4.2.10 | ERR1022407.contigs.RAST.CDS.1503 | -
Orotidine-5-Phosphate Decarboxylase | H+ + Orotidine 5-phosphate → CO2 + UMP | cytoplasm | 4.1.1.23 | ERR1022407.contigs.RAST.CDS.1505 | -
dihydroorotic acid (menaquinone-8) | (S)-dihydroorotate + Menaquinone 8 → Menaquinol 8 + Orotate | cytoplasm | 1.3.5.2 | ERR1022407.contigs.RAST.CDS.1506 and ERR1022407.contigs.RAST.CDS.1507 | -
Uridine Kinase (ATP:Uridine) | ATP + Uridine → ADP + H+ + UMP | cytoplasm | 2.7.1.213, 2.7.1.48 | ERR1022407.contigs.RAST.CDS.760 or ERR1022407.contigs.RAST.CDS.598 | -
cytidine kinase (dCTP:Cytidine) | Cytidine + dCTP → CMP + dCDP + H+ | cytoplasm | 2.7.1.48 | ERR1022407.contigs.RAST.CDS.760 | -
cytidine kinase (dUTP:Cytidine) | Cytidine + dUTP → CMP + dUDP + H+ | cytoplasm | 2.7.1.48 | ERR1022407.contigs.RAST.CDS.760 | -
cytidine kinase (dATP:Cytidine) | Cytidine + dATP → CMP + dADP + H+ | cytoplasm | 2.7.1.48 | ERR1022407.contigs.RAST.CDS.760 | -
cytidine kinase (dGTP:Cytidine) | Cytidine + dGTP → CMP + dGDP + H+ | cytoplasm | 2.7.1.48 | ERR1022407.contigs.RAST.CDS.760 | -
cytidine kinase (dTTP:Cytidine) | Cytidine + dTTP → CMP + dTDP + H+ | cytoplasm | 2.7.1.48 | ERR1022407.contigs.RAST.CDS.760 | -
uridine kinase (GTP:Uridine) | GTP + Uridine → GDP + H+ + UMP | cytoplasm | 2.7.1.48 | ERR1022407.contigs.RAST.CDS.760 or ERR1022407.contigs.RAST.CDS.598 | -
uridine kinase (ITP:Uridine) | ITP(3-) + Uridine → H+ + IDP(3-) + UMP | cytoplasm | 2.7.1.48 | ERR1022407.contigs.RAST.CDS.760 or ERR1022407.contigs.RAST.CDS.598 | -
uridine kinase (UTP:Uridine) | Uridine + UTP → H+ + UDP + UMP | cytoplasm | 2.7.1.48 | ERR1022407.contigs.RAST.CDS.760 | -
uridine kinase (dCTP:Uridine) | dCTP + Uridine → dCDP + H+ + UMP | cytoplasm | 2.7.1.48 | ERR1022407.contigs.RAST.CDS.760 | -
uridine kinase (dUTP:Uridine) | dUTP + Uridine → dUDP + H+ + UMP | cytoplasm | 2.7.1.48 | ERR1022407.contigs.RAST.CDS.760 | -
uridine kinase (dATP:Uridine) | dATP + Uridine → dADP + H+ + UMP | cytoplasm | 2.7.1.48 | ERR1022407.contigs.RAST.CDS.760 | -
uridine kinase (dGTP:Uridine) | dGTP + Uridine → dGDP + H+ + UMP | cytoplasm | 2.7.1.48 | ERR1022407.contigs.RAST.CDS.760 | -
uridine kinase (dTTP:Uridine) | dTTP + Uridine → dTDP + H+ + UMP | cytoplasm | 2.7.1.48 | ERR1022407.contigs.RAST.CDS.760 | -
yUMP synthetase | alpha-D-Ribose 5-phosphate + uracil ⇌ H2O + Pseudouridine 5-phosphate | cytoplasm | 4.2.1.70 | (ERR1022407.contigs.RAST.CDS.2526 and ERR1022407.contigs.RAST.CDS.462) or (ERR1022407.contigs.RAST.CDS.2211 and unknown genes and ERR1022407.contigs.RAST.CDS.724 and ERR1022407.contigs.RAST.CDS.1737 and (ERR1022407.contigs.RAST.CDS.2951 or ERR1022407.contigs.RAST.CDS.1550)) | -

Genes: ERR1022407.contigs.RAST.CDS.1502, ERR1022407.contigs.RAST.CDS.1501, ERR1022407.contigs.RAST.CDS.2979, ERR1022407.contigs.RAST.CDS.2978, ERR1022407.contigs.RAST.CDS.3508, ERR1022407.contigs.RAST.CDS.1506, ERR1022407.contigs.RAST.CDS.1507, ERR1022407.contigs.RAST.CDS.1508, ERR1022407.contigs.RAST.CDS.1505, ERR1022407.contigs.RAST.CDS.1503, ERR1022407.contigs.RAST.CDS.760, ERR1022407.contigs.RAST.CDS.598, ERR1022407.contigs.RAST.CDS.2526, ERR1022407.contigs.RAST.CDS.462, ERR1022407.contigs.RAST.CDS.2211, ERR1022407.contigs.RAST.CDS.724, ERR1022407.contigs.RAST.CDS.1737, ERR1022407.contigs.RAST.CDS.2951, ERR1022407.contigs.RAST.CDS.1550